v4.1.2 (JBiaggi/GECKO): Reactions with no subsystem (part 6 of 10)
Organism: Yarrowia lipolytica
1998 reactions and 838 genes.

1147. usage_prot_Q6CAR8
   prot_pool => prot_Q6CAR8  (cytoplasm)
   Genes: YALI0D00495g

1148. usage_prot_Q6CAU0
   prot_pool => prot_Q6CAU0  (cytoplasm)
   Genes: YALI0C24354g

1149. usage_prot_Q6CAV2
   => prot_Q6CAV2  (cytoplasm)
   Genes: YALI0C24101g

1150. usage_prot_Q6CAV8
   => prot_Q6CAV8  (cytoplasm)
   Genes: YALI0C23969g

1151. usage_prot_Q6CAW6
   => prot_Q6CAW6  (cytoplasm)
   Genes: YALI0C23793g

1152. usage_prot_Q6CAY2
   => prot_Q6CAY2  (cytoplasm)
   Genes: YALI0C23408g

1153. usage_prot_Q6CAY5
   prot_pool => prot_Q6CAY5  (cytoplasm)
   Genes: YALI0C23342g

1154. usage_prot_Q6CAY7
   prot_pool => prot_Q6CAY7  (cytoplasm)
   Genes: YALI0C23298g

1155. usage_prot_Q6CAZ2
   => prot_Q6CAZ2  (cytoplasm)
   Genes: YALI0C23210g

1156. usage_prot_Q6CB00
   prot_pool => prot_Q6CB00  (cytoplasm)
   Genes: YALI0C23034g

1157. usage_prot_Q6CB38
   => prot_Q6CB38  (cytoplasm)
   Genes: YALI0C22165g

1158. usage_prot_Q6CB42
   => prot_Q6CB42  (cytoplasm)
   Genes: YALI0C22088g

1159. usage_prot_Q6CB72
   prot_pool => prot_Q6CB72  (cytoplasm)
   Genes: YALI0C21406g

1160. usage_prot_Q6CB89
   => prot_Q6CB89  (cytoplasm)
   Genes: YALI0C21065g

1161. usage_prot_Q6CBA5
   => prot_Q6CBA5  (cytoplasm)
   Genes: YALI0C20669g

1162. usage_prot_Q6CBB0
   => prot_Q6CBB0  (cytoplasm)
   Genes: YALI0C20427g

1163. 5-methylthio-5-deoxy-D-ribulose 1-phosphate dehydratase (y000086)
   S-methyl-5-thio-D-ribulose 1-phosphate + 0.353668 prot_Q6CBB0 => 5-(methylsulfanyl)-2,3-dioxopentyl phosphate + H2O  (cytoplasm)
   Genes: YALI0C20427g
   Evidence: PMID 14506228
   Note: Reaction curated in iYali4.0

1164. usage_prot_Q6CBB1
   => prot_Q6CBB1  (cytoplasm)
   Genes: YALI0C20405g

1165. usage_prot_Q6CBB8
   => prot_Q6CBB8  (cytoplasm)
   Genes: YALI0C20265g

1166. usage_prot_Q6CBB9
   => prot_Q6CBB9  (cytoplasm)
   Genes: YALI0C20251g

1167. usage_prot_Q6CBC8
   prot_pool => prot_Q6CBC8  (cytoplasm)
   Genes: YALI0C19965g

1168. usage_prot_Q6CBD2
   prot_pool => prot_Q6CBD2  (cytoplasm)
   Genes: YALI0C19866g

1169. usage_prot_Q6CBD9
   prot_pool => prot_Q6CBD9  (cytoplasm)
   Genes: YALI0C19712g

1170. usage_prot_Q6CBE4
   => prot_Q6CBE4  (cytoplasm)
   Genes: YALI0C19624g

1171. usage_prot_Q6CBG0
   prot_pool => prot_Q6CBG0  (cytoplasm)
   Genes: YALI0C19195g

1172. usage_prot_Q6CBG4
   => prot_Q6CBG4  (cytoplasm)
   Genes: YALI0C19085g

1173. usage_prot_Q6CBH1
   prot_pool => prot_Q6CBH1  (cytoplasm)
   Genes: YALI0C18799g

1174. usage_prot_Q6CBH3
   => prot_Q6CBH3  (cytoplasm)
   Genes: YALI0C18755g

1175. usage_prot_Q6CBI1
   => prot_Q6CBI1  (cytoplasm)
   Genes: YALI0C18535g

1176. usage_prot_Q6CBI6
   => prot_Q6CBI6  (cytoplasm)
   Genes: YALI0C18425g

1177. usage_prot_Q6CBJ6
   prot_pool => prot_Q6CBJ6  (cytoplasm)
   Genes: YALI0C18205g

1178. usage_prot_Q6CBK6
   => prot_Q6CBK6  (cytoplasm)
   Genes: YALI0C17941g

1179. nucleoside diphosphatase (y000791), EC 3.6.1.42
   3.57595 prot_Q6CBK6 [cytoplasm] + H2O [Golgi] + UDP [Golgi] => H+ [Golgi] + phosphate [Golgi] + UMP [Golgi]
   Genes: YALI0C17941g
   Note: Reaction included due to orthology and bidirectional BLAST with S. cerevisiae gene, added by getModelFromHomology

1180. nucleoside-diphosphatase (GDP), Golgi (y000810), EC 3.6.1.42
   0.00434501 prot_Q6CBK6 [cytoplasm] + GDP [Golgi] + H2O [Golgi] => GMP [Golgi] + H+ [Golgi] + phosphate [Golgi]
   Genes: YALI0C17941g
   Note: Reaction included due to orthology and bidirectional BLAST with S. cerevisiae gene, added by getModelFromHomology

1181. GDP-mannose antiport (y001165)
   GDP-alpha-D-mannose [cytoplasm] + GMP [Golgi] => GDP-alpha-D-mannose [Golgi] + GMP [cytoplasm]
   Evidence: PMID 9395539
   Note: Reaction included due to bidirectional BLAST with S. cerevisiae gene, added by getModelFromHomology

1182. GDP-alpha-D-mannose transport (reversible) (y001803_REV)
   GDP-alpha-D-mannose [Golgi] => GDP-alpha-D-mannose [cytoplasm]
   Note: Modeling reaction required for intercellular transport, gene unknown

1183. GDP-alpha-D-mannose transport (y001803)
   GDP-alpha-D-mannose [cytoplasm] => GDP-alpha-D-mannose [Golgi]
   Note: Modeling reaction required for intercellular transport, gene unknown

1184. usage_prot_Q6CBL1
   => prot_Q6CBL1  (cytoplasm)
   Genes: YALI0C17831g

1185. usage_prot_Q6CBM4
   prot_pool => prot_Q6CBM4  (cytoplasm)
   Genes: YALI0C17303g

1186. usage_prot_Q6CBM5
   prot_pool => prot_Q6CBM5  (cytoplasm)
   Genes: YALI0C17281g

1187. usage_prot_Q6CBM6
   => prot_Q6CBM6  (cytoplasm)
   Genes: YALI0C17237g

1188. usage_prot_Q6CBN4
   => prot_Q6CBN4  (cytoplasm)
   Genes: YALI0C16995g

1189. usage_prot_Q6CBN8
   prot_pool => prot_Q6CBN8  (cytoplasm)
   Genes: YALI0C16907g

1190. usage_prot_Q6CBP5
   => prot_Q6CBP5  (cytoplasm)
   Genes: YALI0C16753g

1191. usage_prot_Q6CBQ9
   => prot_Q6CBQ9  (cytoplasm)
   Genes: YALI0C16434g

1192. usage_prot_Q6CBT1
   => prot_Q6CBT1  (cytoplasm)
   Genes: YALI0C15807g

1193. usage_prot_Q6CBT9
   => prot_Q6CBT9  (cytoplasm)
   Genes: YALI0C15554g

1194. usage_prot_Q6CBU1
   prot_pool => prot_Q6CBU1  (cytoplasm)
   Genes: YALI0C15488g

1195. usage_prot_Q6CBV3
   => prot_Q6CBV3  (cytoplasm)
   Genes: YALI0C15224g

1196. usage_prot_Q6CBY1
   => prot_Q6CBY1  (cytoplasm)
   Genes: YALI0C14520g

1197. usage_prot_Q6CBY2
   => prot_Q6CBY2  (cytoplasm)
   Genes: YALI0C14498g

1198. usage_prot_Q6CBY8
   prot_pool => prot_Q6CBY8  (cytoplasm)
   Genes: YALI0C14344g

1199. usage_prot_Q6CBZ2
   => prot_Q6CBZ2  (cytoplasm)
   Genes: YALI0C14190g

1200. 1,6-beta-glucan synthase (y000006)
   0.377978 prot_Q6CBZ2 [cytoplasm] + UDP-D-glucose [cytoplasm] => (1-6)-beta-D-glucan [cell envelope] + H+ [cytoplasm] + UDP [cytoplasm]
   Genes: YALI0C14190g
   Evidence: PMID 8321211
   Note: Reaction included due to orthology and bidirectional BLAST with S. cerevisiae gene, added by getModelFromHomology

1201. usage_prot_Q6CBZ7
   prot_pool => prot_Q6CBZ7  (cytoplasm)
   Genes: YALI0C14036g

1202. usage_prot_Q6CC13
   prot_pool => prot_Q6CC13  (cytoplasm)
   Genes: YALI0C13574g

1203. usage_prot_Q6CC16
   => prot_Q6CC16  (cytoplasm)
   Genes: YALI0C13508g

1204. usage_prot_Q6CC22
   => prot_Q6CC22  (cytoplasm)
   Genes: YALI0C13354g

1205. usage_prot_Q6CC28
   prot_pool => prot_Q6CC28  (cytoplasm)
   Genes: YALI0C13090g

1206. usage_prot_Q6CC38
   prot_pool => prot_Q6CC38  (cytoplasm)
   Genes: YALI0C12771g

1207. usage_prot_Q6CC39
   => prot_Q6CC39  (cytoplasm)
   Genes: YALI0C12749g

1208. usage_prot_Q6CC60
   => prot_Q6CC60  (cytoplasm)
   Genes: YALI0C12210g

1209. usage_prot_Q6CC71
   => prot_Q6CC71  (cytoplasm)
   Genes: YALI0C11880g

1210. usage_prot_Q6CC75
   => prot_Q6CC75  (cytoplasm)
   Genes: YALI0C11803g

1211. usage_prot_Q6CC91
   => prot_Q6CC91  (cytoplasm)
   Genes: YALI0C11407g

1212. usage_prot_Q6CC93
   => prot_Q6CC93  (cytoplasm)
   Genes: YALI0C11363g

1213. usage_prot_Q6CCA9
   => prot_Q6CCA9  (cytoplasm)
   Genes: YALI0C10989g

1214. usage_prot_Q6CCB3
   => prot_Q6CCB3  (cytoplasm)
   Genes: YALI0C10901g

1215. usage_prot_Q6CCB9
   => prot_Q6CCB9  (cytoplasm)
   Genes: YALI0C10780g

1216. usage_prot_Q6CCF3
   => prot_Q6CCF3  (cytoplasm)
   Genes: YALI0C09889g

1217. usage_prot_Q6CCG2
   => prot_Q6CCG2  (cytoplasm)
   Genes: YALI0C09636g

1218. usage_prot_Q6CCI5
   prot_pool => prot_Q6CCI5  (cytoplasm)
   Genes: YALI0C09119g

1219. usage_prot_Q6CCJ7
   => prot_Q6CCJ7  (cytoplasm)
   Genes: YALI0C08811g

1220. usage_prot_Q6CCK8
   prot_pool => prot_Q6CCK8  (cytoplasm)
   Genes: YALI0C08569g

1221. usage_prot_Q6CCN0
   prot_pool => prot_Q6CCN0  (cytoplasm)
   Genes: YALI0C08074g

1222. usage_prot_Q6CCP6
   prot_pool => prot_Q6CCP6  (cytoplasm)
   Genes: YALI0C07678g

1223. usage_prot_Q6CCQ8
   => prot_Q6CCQ8  (cytoplasm)
   Genes: YALI0C07414g

1224. usage_prot_Q6CCR8
   prot_pool => prot_Q6CCR8  (cytoplasm)
   Genes: YALI0C07128g

1225. usage_prot_Q6CCS2
   => prot_Q6CCS2  (cytoplasm)
   Genes: YALI0C06996g

1226. usage_prot_Q6CCS4
   prot_pool => prot_Q6CCS4  (cytoplasm)
   Genes: YALI0C06952g

1227. usage_prot_Q6CCS5
   => prot_Q6CCS5  (cytoplasm)
   Genes: YALI0C06930g

1228. usage_prot_Q6CCT2
   => prot_Q6CCT2  (cytoplasm)
   Genes: YALI0C06776g

1229. usage_prot_Q6CCT4
   prot_pool => prot_Q6CCT4  (cytoplasm)
   Genes: YALI0C06732g

1230. usage_prot_Q6CCU3
   => prot_Q6CCU3  (cytoplasm)
   Genes: YALI0C06490g

1231. usage_prot_Q6CCU5
   => prot_Q6CCU5  (cytoplasm)
   Genes: YALI0C06446g

1232. usage_prot_Q6CCU7
   => prot_Q6CCU7  (cytoplasm)
   Genes: YALI0C06369g

1233. usage_prot_Q6CCV0
   => prot_Q6CCV0  (cytoplasm)
   Genes: YALI0C06303g

1234. usage_prot_Q6CCV1
   => prot_Q6CCV1  (cytoplasm)
   Genes: YALI0C06281g

1235. usage_prot_Q6CCW0
   => prot_Q6CCW0  (cytoplasm)
   Genes: YALI0C06083g

1236. usage_prot_Q6CCW6
   => prot_Q6CCW6  (cytoplasm)
   Genes: YALI0C05951g

1237. usage_prot_Q6CCX5
   => prot_Q6CCX5  (cytoplasm)
   Genes: YALI0C05753g

1238. usage_prot_Q6CCX7
   => prot_Q6CCX7  (cytoplasm)
   Genes: YALI0C05709g

1239. usage_prot_Q6CCY8
   => prot_Q6CCY8  (cytoplasm)
   Genes: YALI0C05467g

1240. usage_prot_Q6CCZ6
   => prot_Q6CCZ6  (cytoplasm)
   Genes: YALI0C05258g

1241. usage_prot_Q6CD21
   => prot_Q6CD21  (cytoplasm)
   Genes: YALI0C04433g

1242. usage_prot_Q6CD33
   prot_pool => prot_Q6CD33  (cytoplasm)
   Genes: YALI0C04180g

1243. usage_prot_Q6CD37
   => prot_Q6CD37  (cytoplasm)
   Genes: YALI0C04092g

1244. usage_prot_Q6CD53
   => prot_Q6CD53  (cytoplasm)
   Genes: YALI0C03674g

1245. usage_prot_Q6CD72
   => prot_Q6CD72  (cytoplasm)
   Genes: YALI0C03223g

1246. usage_prot_Q6CD74
   => prot_Q6CD74  (cytoplasm)
   Genes: YALI0C03179g

1247. usage_prot_Q6CD79
   prot_pool => prot_Q6CD79  (cytoplasm)
   Genes: YALI0C03025g

1248. usage_prot_Q6CD80
   => prot_Q6CD80  (cytoplasm)
   Genes: YALI0C03003g

1249. usage_prot_Q6CD90
   prot_pool => prot_Q6CD90  (cytoplasm)
   Genes: YALI0C02783g

1250. usage_prot_Q6CDA3
   => prot_Q6CDA3  (cytoplasm)
   Genes: YALI0C02431g

1251. usage_prot_Q6CDC5
   => prot_Q6CDC5  (cytoplasm)
   Genes: YALI0C01716g

1252. usage_prot_Q6CDD3
   => prot_Q6CDD3  (cytoplasm)
   Genes: YALI0C01411g

1253. usage_prot_Q6CDE7
   => prot_Q6CDE7  (cytoplasm)
   Genes: YALI0C01111g

1254. usage_prot_Q6CDG3
   => prot_Q6CDG3  (cytoplasm)
   Genes: YALI0C00759g

1255. usage_prot_Q6CDG9
   prot_pool => prot_Q6CDG9  (cytoplasm)
   Genes: YALI0C00627g

1256. usage_prot_Q6CDH6
   => prot_Q6CDH6  (cytoplasm)
   Genes: YALI0C00451g

1257. usage_prot_Q6CDI5
   => prot_Q6CDI5  (cytoplasm)
   Genes: YALI0C00253g

1258. usage_prot_Q6CDI7
   => prot_Q6CDI7  (cytoplasm)
   Genes: YALI0C00209g

1259. usage_prot_Q6CDJ6
   => prot_Q6CDJ6  (cytoplasm)
   Genes: YALI0B23430g

1260. usage_prot_Q6CDK2
   prot_pool => prot_Q6CDK2  (cytoplasm)
   Genes: YALI0B23298g

1261. usage_prot_Q6CDK7
   => prot_Q6CDK7  (cytoplasm)
   Genes: YALI0B23188g

1262. usage_prot_Q6CDL9
   => prot_Q6CDL9  (cytoplasm)
   Genes: YALI0B22924g

1263. usage_prot_Q6CDM0
   => prot_Q6CDM0  (cytoplasm)
   Genes: YALI0B22902g

1264. usage_prot_Q6CDN0
   => prot_Q6CDN0  (cytoplasm)
   Genes: YALI0B22682g

1265. usage_prot_Q6CDN6
   => prot_Q6CDN6  (cytoplasm)
   Genes: YALI0B22550g

1266. usage_prot_Q6CDN8
   prot_pool => prot_Q6CDN8  (cytoplasm)
   Genes: YALI0B22506g

1267. usage_prot_Q6CDQ7
   prot_pool => prot_Q6CDQ7  (cytoplasm)
   Genes: YALI0B22066g

1268. usage_prot_Q6CDR5
   => prot_Q6CDR5  (cytoplasm)
   Genes: YALI0B21846g

1269. usage_prot_Q6CDR7
   prot_pool => prot_Q6CDR7  (cytoplasm)
   Genes: YALI0B21780g

1270. usage_prot_Q6CDT1
   => prot_Q6CDT1  (cytoplasm)
   Genes: YALI0B21428g

1271. usage_prot_Q6CDU4
   prot_pool => prot_Q6CDU4  (cytoplasm)
   Genes: YALI0B21142g

1272. usage_prot_Q6CDX6
   => prot_Q6CDX6  (cytoplasm)
   Genes: YALI0B20438g

1273. usage_prot_Q6CDY7
   => prot_Q6CDY7  (cytoplasm)
   Genes: YALI0B20196g

1274. usage_prot_Q6CDZ3
   => prot_Q6CDZ3  (cytoplasm)
   Genes: YALI0B20020g

1275. usage_prot_Q6CDZ4
   => prot_Q6CDZ4  (cytoplasm)
   Genes: YALI0B19998g

1276. usage_prot_Q6CDZ5
   prot_pool => prot_Q6CDZ5  (cytoplasm)
   Genes: YALI0B19976g

1277. usage_prot_Q6CE01
   => prot_Q6CE01  (cytoplasm)
   Genes: YALI0B19800g

1278. usage_prot_Q6CE13
   => prot_Q6CE13  (cytoplasm)
   Genes: YALI0B19492g

1279. usage_prot_Q6CE16
   => prot_Q6CE16  (cytoplasm)
   Genes: YALI0B19382g

1280. usage_prot_Q6CE17
   => prot_Q6CE17  (cytoplasm)
   Genes: YALI0B19360g

1281. usage_prot_Q6CE18
   => prot_Q6CE18  (cytoplasm)
   Genes: YALI0B19338g

1282. usage_prot_Q6CE35
   prot_pool => prot_Q6CE35  (cytoplasm)
   Genes: YALI0B18898g

1283. usage_prot_Q6CE40
   => prot_Q6CE40  (cytoplasm)
   Genes: YALI0B18759g

1284. usage_prot_Q6CE59
   => prot_Q6CE59  (cytoplasm)
   Genes: YALI0B18348g

1285. usage_prot_Q6CE74
   => prot_Q6CE74  (cytoplasm)
   Genes: YALI0B17996g

1286. usage_prot_Q6CE75
   prot_pool => prot_Q6CE75  (cytoplasm)
   Genes: YALI0B17930g

1287. usage_prot_Q6CE78
   prot_pool => prot_Q6CE78  (cytoplasm)
   Genes: YALI0B17864g

1288. usage_prot_Q6CE86
   => prot_Q6CE86  (cytoplasm)
   Genes: YALI0B17688g

1289. usage_prot_Q6CE87
   => prot_Q6CE87  (cytoplasm)
   Genes: YALI0B17666g

1290. usage_prot_Q6CE88
   prot_pool => prot_Q6CE88  (cytoplasm)
   Genes: YALI0B17644g

1291. usage_prot_Q6CE97
   => prot_Q6CE97  (cytoplasm)
   Genes: YALI0B17402g

1292. usage_prot_Q6CEA0
   => prot_Q6CEA0  (cytoplasm)
   Genes: YALI0B17336g

1293. usage_prot_Q6CEA6
   prot_pool => prot_Q6CEA6  (cytoplasm)
   Genes: YALI0B17204g

1294. usage_prot_Q6CED5
   prot_pool => prot_Q6CED5  (cytoplasm)
   Genes: YALI0B16522g

1295. usage_prot_Q6CEE3
   prot_pool => prot_Q6CEE3  (cytoplasm)
   Genes: YALI0B16324g

1296. usage_prot_Q6CEE8
   prot_pool => prot_Q6CEE8  (cytoplasm)
   Genes: YALI0B16214g

1297. usage_prot_Q6CEE9
   => prot_Q6CEE9  (cytoplasm)
   Genes: YALI0B16192g

1298. usage_prot_Q6CEF2
   => prot_Q6CEF2  (cytoplasm)
   Genes: YALI0B16126g

1299. usage_prot_Q6CEF3
   => prot_Q6CEF3  (cytoplasm)
   Genes: YALI0B16104g

1300. usage_prot_Q6CEF6
   => prot_Q6CEF6  (cytoplasm)
   Genes: YALI0B16038g

1301. usage_prot_Q6CEG2
   => prot_Q6CEG2  (cytoplasm)
   Genes: YALI0B15884g

1302. usage_prot_Q6CEH1
   => prot_Q6CEH1  (cytoplasm)
   Genes: YALI0B15664g

1303. usage_prot_Q6CEH4
   => prot_Q6CEH4  (cytoplasm)
   Genes: YALI0B15598g

1304. usage_prot_Q6CEI8
   => prot_Q6CEI8  (cytoplasm)
   Genes: YALI0B15304g

1305. usage_prot_Q6CEJ7
   => prot_Q6CEJ7  (cytoplasm)
   Genes: YALI0B15125g

1306. usage_prot_Q6CEK6
   => prot_Q6CEK6  (cytoplasm)
   Genes: YALI0B14927g

1307. usage_prot_Q6CEL0
   => prot_Q6CEL0  (cytoplasm)
   Genes: YALI0B14839g

1308. heme O monooxygenase (y000530), EC 1.18.1.6
   0.553407 prot_Q6CEL0 [cytoplasm] + 0.192893 prot_Q6CFZ5 [cytoplasm] + heme o [mitochondrion] + NADH [mitochondrion] + oxygen [mitochondrion] => H2O [mitochondrion] + heme a [mitochondrion] + NAD [mitochondrion]
   Genes: YALI0B14839g and YALI0B02222g
   Evidence: PMID 11788607
   Note: Reaction included due to orthology with S. cerevisiae gene, added by getModelFromHomology

1309. heme a transport (y004040)
   heme a [mitochondrion] => heme a [cytoplasm]
   Note: Modeling reaction required for intercellular transport, gene unknown

1310. heme a transport (reversible) (y004040_REV)
   heme a [cytoplasm] => heme a [mitochondrion]
   Note: Modeling reaction required for intercellular transport, gene unknown

1311. usage_prot_Q6CEL5
   => prot_Q6CEL5  (cytoplasm)
   Genes: YALI0B14729g

1312. usage_prot_Q6CEM0
   => prot_Q6CEM0  (cytoplasm)
   Genes: YALI0B14619g

1313. usage_prot_Q6CEM4
   prot_pool => prot_Q6CEM4  (cytoplasm)
   Genes: YALI0B14531g

1314. DGPP phosphatase (y103232), EC 3.1.3.-, 3.1.3.4
   1,2-diacylglycerol 3-diphosphate [Golgi membrane] + 0.00230084 prot_Q6CEM4 [cytoplasm] + H2O [Golgi membrane] => phosphatidate [Golgi membrane] + phosphate [Golgi membrane] + H+ [Golgi membrane]
   Genes: YALI0B14531g
   Evidence: PMID 22345606
   Note: Reaction included due to bidirectional BLAST with S. cerevisiae gene, collapsed lipid metabolism

1315. PA kinase, Golgi membrane (y103332)
   phosphatidate [Golgi membrane] + 0.812799 prot_standard [cytoplasm] + ATP [Golgi membrane] => 1,2-diacylglycerol 3-diphosphate [Golgi membrane] + ADP [Golgi membrane]
   Note: Collapsed lipid metabolism

1316. PA kinase, Golgi membrane (reversible) (y103332_REV)
   1,2-diacylglycerol 3-diphosphate [Golgi membrane] + 0.812799 prot_standard [cytoplasm] + ADP [Golgi membrane] => phosphatidate [Golgi membrane] + ATP [Golgi membrane]
   Note: Collapsed lipid metabolism

1317. lysoPA phosphatase, Golgi membrane (y103248), EC 3.1.3.-, 3.1.3.4
   1-acyl-sn-glycerol 3-phosphate [Golgi membrane] + 0.00230084 prot_Q6CEM4 [cytoplasm] + H2O [Golgi membrane] => 1-monoglyceride [Golgi membrane] + phosphate [Golgi membrane]
   Genes: YALI0B14531g
   Evidence: PMID 22345606
   Note: Reaction included due to bidirectional BLAST with S. cerevisiae gene, collapsed lipid metabolism

1318. usage_prot_Q6CEM5
   => prot_Q6CEM5  (cytoplasm)
   Genes: YALI0B14509g

1319. usage_prot_Q6CEM7
   => prot_Q6CEM7  (cytoplasm)
   Genes: YALI0B14465g

1320. usage_prot_Q6CEN0
   => prot_Q6CEN0  (cytoplasm)
   Genes: YALI0B14399g

1321. usage_prot_Q6CEN5
   => prot_Q6CEN5  (cytoplasm)
   Genes: YALI0B14289g

1322. usage_prot_Q6CEP8
   => prot_Q6CEP8  (cytoplasm)
   Genes: YALI0B14014g

1323. usage_prot_Q6CEQ0
   => prot_Q6CEQ0  (cytoplasm)
   Genes: YALI0B13970g

1324. usage_prot_Q6CER7
   => prot_Q6CER7  (cytoplasm)
   Genes: YALI0B13552g

1325. usage_prot_Q6CES1
   => prot_Q6CES1  (cytoplasm)
   Genes: YALI0B13464g

1326. 4PP-IP5 depyrophosphorylation to IP6 (y000073_EXP_2), EC 2.7.4.21, 2.7.4.24, 3.6.1.52, 3.6.1.60
   2.84236 prot_Q6CES1 + 4-diphospho-1D-myo-inositol pentakisphosphate + H2O => 2 H+ + myo-inositol hexakisphosphate + phosphate  (cytoplasm)
   Genes: YALI0B13464g
   Evidence: PMID 17412958

1327. 4PP-IP5 depyrophosphorylation to IP6 (reversible) (y000073_REV_EXP_1), EC 2.7.4.21, 2.7.4.24, 3.6.1.52, 3.6.1.60
   0.944782 prot_Q6CHV1 + 2 H+ + myo-inositol hexakisphosphate + phosphate => 4-diphospho-1D-myo-inositol pentakisphosphate + H2O  (cytoplasm)
   Genes: YALI0A04675g
   Evidence: PMID 17412958

1328. 4PP-IP5 depyrophosphorylation to IP6 (y000073_EXP_1), EC 2.7.4.21, 2.7.4.24, 3.6.1.52, 3.6.1.60
   2.71927 prot_Q6CHV1 + 4-diphospho-1D-myo-inositol pentakisphosphate + H2O => 2 H+ + myo-inositol hexakisphosphate + phosphate  (cytoplasm)
   Genes: YALI0A04675g
   Evidence: PMID 17412958

1329. 4PP-IP5 depyrophosphorylation to IP6 (reversible) (y000073_REV_EXP_2), EC 2.7.4.21, 2.7.4.24, 3.6.1.52, 3.6.1.60
   2.8813 prot_Q6CES1 + 2 H+ + myo-inositol hexakisphosphate + phosphate => 4-diphospho-1D-myo-inositol pentakisphosphate + H2O  (cytoplasm)
   Genes: YALI0B13464g
   Evidence: PMID 17412958

1330. 6PP-IP5 depyrophosphorylation to IP6 (reversible) (y000092_REV_EXP_1), EC 2.7.4.21, 2.7.4.24, 3.6.1.52, 3.6.1.60
   0.944782 prot_Q6CHV1 + 2 H+ + myo-inositol hexakisphosphate + phosphate => 6-diphospho-1D-myo-inositol pentakisphosphate + H2O  (cytoplasm)
   Genes: YALI0A04675g
   Evidence: PMID 17412958

1331. 6PP-IP5 depyrophosphorylation to IP6 (y000092_EXP_1), EC 2.7.4.21, 2.7.4.24, 3.6.1.52, 3.6.1.60
   2.71927 prot_Q6CHV1 + 6-diphospho-1D-myo-inositol pentakisphosphate + H2O => 2 H+ + myo-inositol hexakisphosphate + phosphate  (cytoplasm)
   Genes: YALI0A04675g
   Evidence: PMID 17412958

1332. 6PP-IP5 depyrophosphorylation to IP6 (reversible) (y000092_REV_EXP_2), EC 2.7.4.21, 2.7.4.24, 3.6.1.52, 3.6.1.60
   2.8813 prot_Q6CES1 + 2 H+ + myo-inositol hexakisphosphate + phosphate => 6-diphospho-1D-myo-inositol pentakisphosphate + H2O  (cytoplasm)
   Genes: YALI0B13464g
   Evidence: PMID 17412958

1333. 6PP-IP5 depyrophosphorylation to IP6 (y000092_EXP_2), EC 2.7.4.21, 2.7.4.24, 3.6.1.52, 3.6.1.60
   2.84236 prot_Q6CES1 + 6-diphospho-1D-myo-inositol pentakisphosphate + H2O => 2 H+ + myo-inositol hexakisphosphate + phosphate  (cytoplasm)
   Genes: YALI0B13464g
   Evidence: PMID 17412958

1334. inositol hexakisphosphate transport (y001849)
   myo-inositol hexakisphosphate [cytoplasm] => myo-inositol hexakisphosphate [nucleus]
   Note: Modeling reaction required for intercellular transport, gene unknown

1335. inositol hexakisphosphate transport (reversible) (y001849_REV)
   myo-inositol hexakisphosphate [nucleus] => myo-inositol hexakisphosphate [cytoplasm]
   Note: Modeling reaction required for intercellular transport, gene unknown

1336. 5PP-IP5 pyrophosphorylation to 4,5-PP2-IP4 (y000088), EC 2.7.4.21, 2.7.4.24
   2.84236 prot_Q6CES1 + 5-diphospho-1D-myo-inositol pentakisphosphate + 2 H+ + phosphate => 4,5-bis(diphospho)-1D-myo-inositol tetrakisphosphate + H2O  (cytoplasm)
   Genes: YALI0B13464g
   Evidence: PMID 17412958
   Note: Reaction included due to orthology and bidirectional BLAST with S. cerevisiae gene, added by getModelFromHomology

1337. 5PP-IP5 pyrophosphorylation to 4,5-PP2-IP4 (reversible) (y000088_REV), EC 2.7.4.21, 2.7.4.24
   10.9864 prot_Q6CES1 + 4,5-bis(diphospho)-1D-myo-inositol tetrakisphosphate + H2O => 5-diphospho-1D-myo-inositol pentakisphosphate + 2 H+ + phosphate  (cytoplasm)
   Genes: YALI0B13464g
   Evidence: PMID 17412958
   Note: Reaction included due to orthology and bidirectional BLAST with S. cerevisiae gene, added by getModelFromHomology

1338. 5-diphosphoinositol-1,2,3,4,6-pentakisphosphate diphosphohydrolase (y000082), EC 3.6.1.52, 3.6.1.60
   2.71927 prot_Q6CHV1 + 5-diphospho-1D-myo-inositol pentakisphosphate + H2O => 2 H+ + myo-inositol hexakisphosphate + phosphate  (cytoplasm)
   Genes: YALI0A04675g
   Evidence: PMID 10419486
   Note: Reaction included due to orthology with S. cerevisiae gene, added by getModelFromHomology

1339. 5PP-IP5 pyrophosphorylation to 5,6-PP2-IP4 (y000089), EC 2.7.4.21, 2.7.4.24
   2.84236 prot_Q6CES1 + 5-diphospho-1D-myo-inositol pentakisphosphate + 2 H+ + phosphate => 5,6-bis(diphospho)-1D-myo-inositol tetrakisphosphate + H2O  (cytoplasm)
   Genes: YALI0B13464g
   Evidence: PMID 17412958
   Note: Reaction included due to orthology and bidirectional BLAST with S. cerevisiae gene, added by getModelFromHomology

1340. 5PP-IP5 pyrophosphorylation to 5,6-PP2-IP4 (reversible) (y000089_REV), EC 2.7.4.21, 2.7.4.24
   10.9864 prot_Q6CES1 + 5,6-bis(diphospho)-1D-myo-inositol tetrakisphosphate + H2O => 5-diphospho-1D-myo-inositol pentakisphosphate + 2 H+ + phosphate  (cytoplasm)
   Genes: YALI0B13464g
   Evidence: PMID 17412958
   Note: Reaction included due to orthology and bidirectional BLAST with S. cerevisiae gene, added by getModelFromHomology

1341. diphosphoinositol-1,3,4,6-tetrakisphosphate diphosphohydrolase (y000357), EC 3.6.1.52, 3.6.1.60
   12.7374 prot_Q6CHV1 + 5,6-bis(diphospho)-1D-myo-inositol tetrakisphosphate + 3 H2O => 6 H+ + myo-inositol 1,3,4,5,6-pentakisphosphate + 3 phosphate  (cytoplasm)
   Genes: YALI0A04675g
   Evidence: PMID 10419486
   Note: Reaction included due to orthology with S. cerevisiae gene, added by getModelFromHomology

1342. 1D-myo-inositol 1,3,4,5,6-pentakisphosphate diffusion (y001560)
   myo-inositol 1,3,4,5,6-pentakisphosphate [cytoplasm] => myo-inositol 1,3,4,5,6-pentakisphosphate [nucleus]
   Note: Modeling reaction required for intercellular transport, gene unknown

1343. 1D-myo-inositol 1,3,4,5,6-pentakisphosphate diffusion (reversible) (y001560_REV)
   myo-inositol 1,3,4,5,6-pentakisphosphate [nucleus] => myo-inositol 1,3,4,5,6-pentakisphosphate [cytoplasm]
   Note: Modeling reaction required for intercellular transport, gene unknown

1344. usage_prot_Q6CES3
   => prot_Q6CES3  (cytoplasm)
   Genes: YALI0B13420g

1345. usage_prot_Q6CES4
   => prot_Q6CES4  (cytoplasm)
   Genes: YALI0B13398g

1346. usage_prot_Q6CET9
   => prot_Q6CET9  (cytoplasm)
   Genes: YALI0B12980g

1347. usage_prot_Q6CEX7
   => prot_Q6CEX7  (cytoplasm)
   Genes: YALI0B12078g

1348. usage_prot_Q6CF09
   => prot_Q6CF09  (cytoplasm)
   Genes: YALI0B11286g

1349. usage_prot_Q6CF18
   => prot_Q6CF18  (cytoplasm)
   Genes: YALI0B11044g

1350. usage_prot_Q6CF30
   => prot_Q6CF30  (cytoplasm)
   Genes: YALI0B10736g

1351. usage_prot_Q6CF43
   => prot_Q6CF43  (cytoplasm)
   Genes: YALI0B10406g

1352. usage_prot_Q6CF46
   => prot_Q6CF46  (cytoplasm)
   Genes: YALI0B10340g

1353. usage_prot_Q6CF67
   => prot_Q6CF67  (cytoplasm)
   Genes: YALI0B09845g

1354. usage_prot_Q6CF74
   => prot_Q6CF74  (cytoplasm)
   Genes: YALI0B09647g

1355. usage_prot_Q6CF75
   => prot_Q6CF75  (cytoplasm)
   Genes: YALI0B09625g

1356. usage_prot_Q6CF79
   => prot_Q6CF79  (cytoplasm)
   Genes: YALI0B09537g

1357. usage_prot_Q6CF99
   => prot_Q6CF99  (cytoplasm)
   Genes: YALI0B08965g

1358. usage_prot_Q6CFA0
   => prot_Q6CFA0  (cytoplasm)
   Genes: YALI0B08943g

1359. usage_prot_Q6CFB6
   => prot_Q6CFB6  (cytoplasm)
   Genes: YALI0B08536g

1360. usage_prot_Q6CFD2
   => prot_Q6CFD2  (cytoplasm)
   Genes: YALI0B08184g

1361. usage_prot_Q6CFD3
   prot_pool => prot_Q6CFD3  (cytoplasm)
   Genes: YALI0B08140g

1362. usage_prot_Q6CFD7
   prot_pool => prot_Q6CFD7  (cytoplasm)
   Genes: YALI0B08052g

1363. usage_prot_Q6CFF6
   => prot_Q6CFF6  (cytoplasm)
   Genes: YALI0B07447g

1364. usage_prot_Q6CFG4
   prot_pool => prot_Q6CFG4  (cytoplasm)
   Genes: YALI0B07227g

1365. ethyl acetate-hydrolyzing esterase (y000369), EC 3.1.-.-
   1.03141 prot_Q6CFG4 + ethyl acetate + H2O => acetate + ethanol + H+  (cytoplasm)
   Genes: YALI0B07227g
   Evidence: PMID 10855721
   Note: Reaction included due to orthology with S. cerevisiae gene, added by getModelFromHomology

1366. acetate transport (y001106)
   acetate [cytoplasm] => acetate [extracellular]
   Evidence: PMID 14968426
   Note: Reaction included due to bidirectional BLAST with S. cerevisiae gene, added by getModelFromHomology

1367. acetate transport (reversible) (y001106_REV)
   acetate [extracellular] => acetate [cytoplasm]
   Evidence: PMID 14968426
   Note: Reaction included due to bidirectional BLAST with S. cerevisiae gene, added by getModelFromHomology

1368. acetate transport (y001635)
   acetate [cytoplasm] => acetate [nucleus]
   Note: Modeling reaction required for intercellular transport, gene unknown

1369. acetate transport (reversible) (y001635_REV)
   acetate [nucleus] => acetate [cytoplasm]
   Note: Modeling reaction required for intercellular transport, gene unknown

1370. ethanol transport (y001762)
   ethanol [cytoplasm] => ethanol [extracellular]
   Note: Modeling reaction required for intercellular transport, gene unknown

1371. ethanol transport (reversible) (y001762_REV)
   ethanol [extracellular] => ethanol [cytoplasm]
   Note: Modeling reaction required for intercellular transport, gene unknown

1372. ethanol transport, mitochondrial (y001763)
   ethanol [cytoplasm] => ethanol [mitochondrion]
   Note: Modeling reaction required for intercellular transport, gene unknown

1373. ethanol transport, mitochondrial (reversible) (y001763_REV)
   ethanol [mitochondrion] => ethanol [cytoplasm]
   Note: Modeling reaction required for intercellular transport, gene unknown

1374. isoamyl acetate-hydrolyzing esterase (y000656), EC 3.1.-.-
   1.41328 prot_Q6CFG4 + H2O + isoamyl acetate => acetate + H+ + isoamylol  (cytoplasm)
   Genes: YALI0B07227g
   Evidence: PMID 10855721
   Note: Reaction included due to orthology with S. cerevisiae gene, added by getModelFromHomology

1375. isoamyl alcohol transport (y001863)
   isoamylol [cytoplasm] => isoamylol [extracellular]
   Note: Modeling reaction required for intercellular transport, gene unknown

1376. isoamyl alcohol transport (reversible) (y001863_REV)
   isoamylol [extracellular] => isoamylol [cytoplasm]
   Note: Modeling reaction required for intercellular transport, gene unknown

1377. isoamyl alcohol transport (y001864)
   isoamylol [cytoplasm] => isoamylol [mitochondrion]
   Note: Modeling reaction required for intercellular transport, gene unknown

1378. isoamyl alcohol transport (reversible) (y001864_REV)
   isoamylol [mitochondrion] => isoamylol [cytoplasm]
   Note: Modeling reaction required for intercellular transport, gene unknown

1379. isobutyl acetate-hydrolyzing esterase (y000657), EC 3.1.-.-
   3.35816 prot_Q6CFG4 + H2O + isobutyl acetate => acetate + H+ + isobutanol  (cytoplasm)
   Genes: YALI0B07227g
   Evidence: PMID 10855721
   Note: Reaction included due to orthology with S. cerevisiae gene, added by getModelFromHomology

1380. isobutyl alcohol transport (y001868)
   isobutanol [cytoplasm] => isobutanol [extracellular]
   Note: Modeling reaction required for intercellular transport, gene unknown

1381. isobutyl alcohol transport (reversible) (y001868_REV)
   isobutanol [extracellular] => isobutanol [cytoplasm]
   Note: Modeling reaction required for intercellular transport, gene unknown

1382. isobutyl alcohol transport (y001869)
   isobutanol [cytoplasm] => isobutanol [mitochondrion]
   Note: Modeling reaction required for intercellular transport, gene unknown

1383. isobutyl alcohol transport (reversible) (y001869_REV)
   isobutanol [mitochondrion] => isobutanol [cytoplasm]
   Note: Modeling reaction required for intercellular transport, gene unknown

1384. usage_prot_Q6CFG7
   => prot_Q6CFG7  (cytoplasm)
   Genes: YALI0B07117g

1385. usage_prot_Q6CFH4
   => prot_Q6CFH4  (cytoplasm)
   Genes: YALI0B06941g

1386. usage_prot_Q6CFH9
   => prot_Q6CFH9  (cytoplasm)
   Genes: YALI0B06831g

1387. usage_prot_Q6CFK9
   => prot_Q6CFK9  (cytoplasm)
   Genes: YALI0B06006g

1388. usage_prot_Q6CFL2
   => prot_Q6CFL2  (cytoplasm)
   Genes: YALI0B05918g

1389. usage_prot_Q6CFN6
   => prot_Q6CFN6  (cytoplasm)
   Genes: YALI0B05368g

1390. usage_prot_Q6CFP4
   => prot_Q6CFP4  (cytoplasm)
   Genes: YALI0B05126g

1391. usage_prot_Q6CFS3
   => prot_Q6CFS3  (cytoplasm)
   Genes: YALI0B04312g

1392. usage_prot_Q6CFS8
   => prot_Q6CFS8  (cytoplasm)
   Genes: YALI0B04202g

1393. usage_prot_Q6CFS9
   => prot_Q6CFS9  (cytoplasm)
   Genes: YALI0B04180g

1394. usage_prot_Q6CFT7
   => prot_Q6CFT7  (cytoplasm)
   Genes: YALI0B03982g

1395. usage_prot_Q6CFU6
   => prot_Q6CFU6  (cytoplasm)
   Genes: YALI0B03630g

1396. usage_prot_Q6CFU7
   => prot_Q6CFU7  (cytoplasm)
   Genes: YALI0B03564g

1397. usage_prot_Q6CFV5
   => prot_Q6CFV5  (cytoplasm)
   Genes: YALI0B03344g

1398. usage_prot_Q6CFX1
   => prot_Q6CFX1  (cytoplasm)
   Genes: YALI0B02852g

1399. usage_prot_Q6CFX7
   => prot_Q6CFX7  (cytoplasm)
   Genes: YALI0B02728g

1400. usage_prot_Q6CFY4
   => prot_Q6CFY4  (cytoplasm)
   Genes: YALI0B02544g

1401. usage_prot_Q6CFY9
   => prot_Q6CFY9  (cytoplasm)
   Genes: YALI0B02376g

1402. usage_prot_Q6CFZ5
   => prot_Q6CFZ5  (cytoplasm)
   Genes: YALI0B02222g

1403. usage_prot_Q6CFZ7
   => prot_Q6CFZ7  (cytoplasm)
   Genes: YALI0B02178g

1404. usage_prot_Q6CG11
   => prot_Q6CG11  (cytoplasm)
   Genes: YALI0B01826g

1405. usage_prot_Q6CG17
   prot_pool => prot_Q6CG17  (cytoplasm)
   Genes: YALI0B01672g

1406. usage_prot_Q6CG23
   => prot_Q6CG23  (cytoplasm)
   Genes: YALI0B01540g

1407. usage_prot_Q6CG29
   => prot_Q6CG29  (cytoplasm)
   Genes: YALI0B01364g

1408. usage_prot_Q6CG51
   => prot_Q6CG51  (cytoplasm)
   Genes: YALI0B00836g

1409. usage_prot_Q6CG56
   => prot_Q6CG56  (cytoplasm)
   Genes: YALI0B00726g

1410. deoxyhypusine synthase, cytosolic/mitochondrial (y000331), EC 2.5.1.46
   0.158511 prot_Q6CG56 [cytoplasm] + H2O [cytoplasm] + spermidine [cytoplasm] + ubiquinone-6 [mitochondrion] => 4-aminobutanal [cytoplasm] + trimethylenediamine [cytoplasm] + ubiquinol-6 [mitochondrion]
   Genes: YALI0B00726g
   Note: Reaction included due to orthology and bidirectional BLAST with S. cerevisiae gene, added by getModelFromHomology

1411. 4-aminobutanal transport (y001607)
   4-aminobutanal [cytoplasm] => 4-aminobutanal [mitochondrion]
   Note: Modeling reaction required for intercellular transport, gene unknown

1412. 4-aminobutanal transport (reversible) (y001607_REV)
   4-aminobutanal [mitochondrion] => 4-aminobutanal [cytoplasm]
   Note: Modeling reaction required for intercellular transport, gene unknown

1413. usage_prot_Q6CG57
   => prot_Q6CG57  (cytoplasm)
   Genes: YALI0B00704g

1414. usage_prot_Q6CG63
   => prot_Q6CG63  (cytoplasm)
   Genes: YALI0B00572g

1415. usage_prot_Q6CG69
   prot_pool => prot_Q6CG69  (cytoplasm)
   Genes: YALI0B00396g

1416. usage_prot_Q6CG74
   => prot_Q6CG74  (cytoplasm)
   Genes: YALI0B00220g

1417. usage_prot_Q6CG81
   => prot_Q6CG81  (cytoplasm)
   Genes: YALI0A21417g

1418. usage_prot_Q6CG86
   prot_pool => prot_Q6CG86  (cytoplasm)
   Genes: YALI0A21307g

1419. usage_prot_Q6CG88
   => prot_Q6CG88  (cytoplasm)
   Genes: YALI0A21263g

1420. usage_prot_Q6CG92
   prot_pool => prot_Q6CG92  (cytoplasm)
   Genes: YALI0A21153g

1421. usage_prot_Q6CGA0
   prot_pool => prot_Q6CGA0  (cytoplasm)
   Genes: YALI0A20988g

1422. usage_prot_Q6CGA3
   prot_pool => prot_Q6CGA3  (cytoplasm)
   Genes: YALI0A20922g

1423. usage_prot_Q6CGD3
   => prot_Q6CGD3  (cytoplasm)
   Genes: YALI0A20295g

1424. ADP-ribose 2,3-cyclic phosphodiesterase (y000155), EC 3.1.4.37
   0.00727896 prot_Q6CGD3 + 2',3'-cyclic AMP + H+ + H2O => adenosine 2'-phosphate  (cytoplasm)
   Genes: YALI0A20295g
   Evidence: PMID 10734185
   Note: Reaction included due to orthology with S. cerevisiae gene, added by getModelFromHomology

1425. usage_prot_Q6CGE0
   => prot_Q6CGE0  (cytoplasm)
   Genes: YALI0A20108g

1426. usage_prot_Q6CGG5
   prot_pool => prot_Q6CGG5  (cytoplasm)
   Genes: YALI0A19558g

1427. usage_prot_Q6CGH7
   => prot_Q6CGH7  (cytoplasm)
   Genes: YALI0A19206g

1428. usage_prot_Q6CGI2
   prot_pool => prot_Q6CGI2  (cytoplasm)
   Genes: YALI0A19096g

1429. 3-hydroxyacyl-thioester dehydratase (trans-but-2-enoyl-ACP) (y002148), EC 4.2.1.-
   0.676066 prot_Q6CGI2 [cytoplasm] + 3-hydroxybutanoyl-ACP [mitochondrion] => H2O [mitochondrion] + trans-but-2-enoyl-ACP [mitochondrion]
   Genes: YALI0A19096g
   Evidence: PMID 15387819
   Note: Reaction included due to orthology with S. cerevisiae gene, added by getModelFromHomology

1430. 3-hydroxyacyl-thioester dehydratase (trans-but-2-enoyl-ACP) (reversible) (y002148_REV), EC 4.2.1.-
   0.676066 prot_Q6CGI2 [cytoplasm] + H2O [mitochondrion] + trans-but-2-enoyl-ACP [mitochondrion] => 3-hydroxybutanoyl-ACP [mitochondrion]
   Genes: YALI0A19096g
   Evidence: PMID 15387819
   Note: Reaction included due to orthology with S. cerevisiae gene, added by getModelFromHomology

1431. 3-hydroxyacyl-thioester dehydratase (trans-hex-2-enoyl-ACP) (y002149), EC 4.2.1.-
   0.676066 prot_Q6CGI2 [cytoplasm] + 3-hydroxyhexanoyl-ACP [mitochondrion] => H2O [mitochondrion] + trans-hex-2-enoyl-ACP [mitochondrion]
   Genes: YALI0A19096g
   Evidence: PMID 15387819
   Note: Reaction included due to orthology with S. cerevisiae gene, added by getModelFromHomology

1432. 3-hydroxyacyl-thioester dehydratase (trans-hex-2-enoyl-ACP) (reversible) (y002149_REV), EC 4.2.1.-
   0.676066 prot_Q6CGI2 [cytoplasm] + H2O [mitochondrion] + trans-hex-2-enoyl-ACP [mitochondrion] => 3-hydroxyhexanoyl-ACP [mitochondrion]
   Genes: YALI0A19096g
   Evidence: PMID 15387819
   Note: Reaction included due to orthology with S. cerevisiae gene, added by getModelFromHomology

1433. 3-hydroxyacyl-thioester dehydratase (trans-oct-2-enoyl-ACP) (y002150), EC 4.2.1.-
   0.676066 prot_Q6CGI2 [cytoplasm] + 3-hydroxyoctanoyl-ACP [mitochondrion] => H2O [mitochondrion] + trans-oct-2-enoyl-ACP [mitochondrion]
   Genes: YALI0A19096g
   Evidence: PMID 15387819
   Note: Reaction included due to orthology with S. cerevisiae gene, added by getModelFromHomology

1434. 3-hydroxyacyl-thioester dehydratase (trans-oct-2-enoyl-ACP) (reversible) (y002150_REV), EC 4.2.1.-
   0.676066 prot_Q6CGI2 [cytoplasm] + H2O [mitochondrion] + trans-oct-2-enoyl-ACP [mitochondrion] => 3-hydroxyoctanoyl-ACP [mitochondrion]
   Genes: YALI0A19096g
   Evidence: PMID 15387819
   Note: Reaction included due to orthology with S. cerevisiae gene, added by getModelFromHomology

1435. usage_prot_Q6CGI3
   => prot_Q6CGI3  (cytoplasm)
   Genes: YALI0A19074g

1436. usage_prot_Q6CGM1
   => prot_Q6CGM1  (cytoplasm)
   Genes: YALI0A18183g

1437. usage_prot_Q6CGM4
   => prot_Q6CGM4  (cytoplasm)
   Genes: YALI0A18062g

1438. usage_prot_Q6CGP7
   => prot_Q6CGP7  (cytoplasm)
   Genes: YALI0A17468g

1439. usage_prot_Q6CGR6
   prot_pool => prot_Q6CGR6  (cytoplasm)
   Genes: YALI0A16863g

1440. usage_prot_Q6CGS4
   => prot_Q6CGS4  (cytoplasm)
   Genes: YALI0A16698g

1441. 5-methylthioribose-1-phosphate isomerase (y000087)
   24.5252 prot_Q6CGS4 + S-methyl-5-thio-alpha-D-ribose 1-phosphate => S-methyl-5-thio-D-ribulose 1-phosphate  (cytoplasm)
   Genes: YALI0A16698g
   Evidence: PMID 14506228
   Note: Reaction curated in iYali4.0

1442. 5-methylthioribose-1-phosphate isomerase (reversible) (y000087_REV)
   S-methyl-5-thio-D-ribulose 1-phosphate + 4.12342 prot_Q6CGS4 => S-methyl-5-thio-alpha-D-ribose 1-phosphate  (cytoplasm)
   Genes: YALI0A16698g
   Evidence: PMID 14506228
   Note: Reaction curated in iYali4.0

1443. usage_prot_Q6CGT5
   => prot_Q6CGT5  (cytoplasm)
   Genes: YALI0A16379g

1444. usage_prot_Q6CGV1
   => prot_Q6CGV1  (cytoplasm)
   Genes: YALI0A15972g

1445. usage_prot_Q6CGV2
   => prot_Q6CGV2  (cytoplasm)
   Genes: YALI0A15950g

1446. usage_prot_Q6CGV3
   prot_pool => prot_Q6CGV3  (cytoplasm)
   Genes: YALI0A15906g

1447. usage_prot_Q6CGW3
   => prot_Q6CGW3  (cytoplasm)
   Genes: YALI0A15576g

1448. usage_prot_Q6CGX5
   prot_pool => prot_Q6CGX5  (cytoplasm)
   Genes: YALI0A15147g

1449. usage_prot_Q6CGX6
   prot_pool => prot_Q6CGX6  (cytoplasm)
   Genes: YALI0A15125g

1450. usage_prot_Q6CGY9
   => prot_Q6CGY9  (cytoplasm)
   Genes: YALI0A14806g

1451. usage_prot_Q6CGZ0
   => prot_Q6CGZ0  (cytoplasm)
   Genes: YALI0A14784g

1452. usage_prot_Q6CH03
   prot_pool => prot_Q6CH03  (cytoplasm)
   Genes: YALI0A14498g

1453. usage_prot_Q6CH11
   prot_pool => prot_Q6CH11  (cytoplasm)
   Genes: YALI0A14212g

1454. usage_prot_Q6CH12
   => prot_Q6CH12  (cytoplasm)
   Genes: YALI0A14157g

1455. usage_prot_Q6CH25
   => prot_Q6CH25  (cytoplasm)
   Genes: YALI0A13387g

1456. usage_prot_Q6CH50
   prot_pool => prot_Q6CH50  (cytoplasm)
   Genes: YALI0A12353g

1457. usage_prot_Q6CH62
   => prot_Q6CH62  (cytoplasm)
   Genes: YALI0A12045g

1458. usage_prot_Q6CH91
   => prot_Q6CH91  (cytoplasm)
   Genes: YALI0A11143g

1459. usage_prot_Q6CHC2
   => prot_Q6CHC2  (cytoplasm)
   Genes: YALI0A10310g